Pathway: Peptidoglycan biosynthesis - Aeromonas sp. CU5
KEGG pathway aem00550
Organism: Aeromonas sp. CU5 (Prokaryotes > Bacteria > other Gammaproteobacteria > Aeromonas)
The steps and any description are KEGG's general ones. This genome's genes are matched to them by orthology.
Class: Metabolism > Glycan biosynthesis and metabolism

Reactions
- UDP-N-acetyl-alpha-D-glucosamine => UDP-N-acetyl-3-(1-carboxyvinyl)-D-glucosamine. Phosphoenolpyruvate + UDP-N-acetyl-alpha-D-glucosamine <=> UDP-N-acetyl-3-(1-carboxyvinyl)-D-glucosamine + Orthophosphate (R00660, EC 2.5.1.7). Catalysed by UDP-N-acetylglucosamine 1-carboxyvinyltransferase: murA (CK911_18790).
- UDP-N-acetyl-3-(1-carboxyvinyl)-D-glucosamine => UDP-N-acetylmuramate. UDP-N-acetylmuramate + NAD+ <=> UDP-N-acetyl-3-(1-carboxyvinyl)-D-glucosamine + NADH + H+ (R03191, EC 1.3.1.98). Catalysed by UDP-N-acetylmuramate dehydrogenase: CK911_15865.
- UDP-N-acetylmuramate => UDP-N-acetylmuramoyl-L-alanine. ATP + UDP-N-acetylmuramate + L-Alanine <=> ADP + Orthophosphate + UDP-N-acetylmuramoyl-L-alanine (R03193, EC 6.3.2.8). Catalysed by UDP-N-acetylmuramate--alanine ligase: CK911_14865.
- UDP-N-acetylmuramoyl-L-alanine => UDP-N-acetylmuramoyl-L-alanyl-D-glutamate. ATP + UDP-N-acetylmuramoyl-L-alanine + D-Glutamate <=> ADP + Orthophosphate + UDP-N-acetylmuramoyl-L-alanyl-D-glutamate (R02783, EC 6.3.2.9). Catalysed by UDP-N-acetylmuramoylalanine--D-glutamate ligase: CK911_14880.
- UDP-N-acetylmuramoyl-L-alanyl-gamma-D-glutamyl-L-lysine + D-Alanyl-D-alanine => UDPMurNAc(oyl-L-Ala-D-gamma-Glu-L-Lys-D-Ala-D-Ala). ATP + UDP-N-acetylmuramoyl-L-alanyl-gamma-D-glutamyl-L-lysine + D-Alanyl-D-alanine <=> ADP + Orthophosphate + UDPMurNAc(oyl-L-Ala-D-gamma-Glu-L-Lys-D-Ala-D-Ala) (R04573, EC 6.3.2.10). Catalysed by UDP-N-acetylmuramoyl-tripeptide--D-alanyl-D-alanine ligase: CK911_14890.
- UDPMurNAc(oyl-L-Ala-D-gamma-Glu-L-Lys-D-Ala-D-Ala) + di-trans,poly-cis-Undecaprenyl phosphate => MurAc(oyl-L-Ala-D-gamma-Glu-L-Lys-D-Ala-D-Ala)-diphospho-undecaprenol. UDPMurNAc(oyl-L-Ala-D-gamma-Glu-L-Lys-D-Ala-D-Ala) + di-trans,poly-cis-Undecaprenyl phosphate <=> UMP + MurAc(oyl-L-Ala-D-gamma-Glu-L-Lys-D-Ala-D-Ala)-diphospho-undecaprenol (R05629, EC 2.7.8.13). Catalysed by phospho-N-acetylmuramoyl-pentapeptide-transferase: CK911_14885.
- MurAc(oyl-L-Ala-D-gamma-Glu-L-Lys-D-Ala-D-Ala)-diphospho-undecaprenol => Undecaprenyl-diphospho-N-acetylmuramoyl-(N-acetylglucosamine)-L-alanyl-gamma-D-glutamyl-L-lysyl-D-alanyl-D-alanine. MurAc(oyl-L-Ala-D-gamma-Glu-L-Lys-D-Ala-D-Ala)-diphospho-undecaprenol + UDP-N-acetyl-alpha-D-glucosamine <=> Undecaprenyl-diphospho-N-acetylmuramoyl-(N-acetylglucosamine)-L-alanyl-gamma-D-glutamyl-L-lysyl-D-alanyl-D-alanine + UDP (R05662, EC 2.4.1.227). Catalysed by UDP-N-acetylglucosamine--N-acetylmuramyl-(pentapeptide) pyrophosphoryl-undecaprenol N-acetylglucosamine transferase: murG (CK911_14870).
- UDP-N-acetylmuramoyl-L-alanyl-D-glutamate => UDP-N-acetylmuramoyl-L-alanyl-gamma-D-glutamyl-meso-2,6-diaminopimelate. ATP + UDP-N-acetylmuramoyl-L-alanyl-D-glutamate + meso-2,6-Diaminoheptanedioate <=> ADP + Orthophosphate + UDP-N-acetylmuramoyl-L-alanyl-gamma-D-glutamyl-meso-2,6-diaminopimelate (R02788, EC 6.3.2.13). Catalysed by UDP-N-acetylmuramoyl-L-alanyl-D-glutamate--2,6-diaminopimelate ligase: CK911_14895.
- UDP-N-acetylmuramoyl-L-alanyl-gamma-D-glutamyl-meso-2,6-diaminopimelate + D-Alanyl-D-alanine => UDP-N-acetylmuramoyl-L-alanyl-D-glutamyl-6-carboxy-L-lysyl-D-alanyl-D-alanine. ATP + UDP-N-acetylmuramoyl-L-alanyl-gamma-D-glutamyl-meso-2,6-diaminopimelate + D-Alanyl-D-alanine <=> ADP + Orthophosphate + UDP-N-acetylmuramoyl-L-alanyl-D-glutamyl-6-carboxy-L-lysyl-D-alanyl-D-alanine (R04617, EC 6.3.2.10). Catalysed by UDP-N-acetylmuramoyl-tripeptide--D-alanyl-D-alanine ligase: CK911_14890.
- UDP-N-acetylmuramoyl-L-alanyl-D-glutamyl-6-carboxy-L-lysyl-D-alanyl-D-alanine + di-trans,poly-cis-Undecaprenyl phosphate => Undecaprenyl-diphospho-N-acetylmuramoyl-L-alanyl-D-glutamyl-meso-2,6-diaminopimeloyl-D-alanyl-D-alanine. UDP-N-acetylmuramoyl-L-alanyl-D-glutamyl-6-carboxy-L-lysyl-D-alanyl-D-alanine + di-trans,poly-cis-Undecaprenyl phosphate <=> UMP + Undecaprenyl-diphospho-N-acetylmuramoyl-L-alanyl-D-glutamyl-meso-2,6-diaminopimeloyl-D-alanyl-D-alanine (R05630, EC 2.7.8.13). Catalysed by phospho-N-acetylmuramoyl-pentapeptide-transferase: CK911_14885.
- Undecaprenyl-diphospho-N-acetylmuramoyl-L-alanyl-D-glutamyl-meso-2,6-diaminopimeloyl-D-alanyl-D-alanine => Undecaprenyl-diphospho-N-acetylmuramoyl-(N-acetylglucosamine)-L-alanyl-D-glutamyl-meso-2,6-diaminopimeloyl-D-alanyl-D-alanine. Undecaprenyl-diphospho-N-acetylmuramoyl-L-alanyl-D-glutamyl-meso-2,6-diaminopimeloyl-D-alanyl-D-alanine + UDP-N-acetyl-alpha-D-glucosamine <=> Undecaprenyl-diphospho-N-acetylmuramoyl-(N-acetylglucosamine)-L-alanyl-D-glutamyl-meso-2,6-diaminopimeloyl-D-alanyl-D-alanine + UDP (R05032, EC 2.4.1.227). Catalysed by UDP-N-acetylglucosamine--N-acetylmuramyl-(pentapeptide) pyrophosphoryl-undecaprenol N-acetylglucosamine transferase: murG.
- UDP-N-acetyl-3-(1-carboxyvinyl)-D-glucosamine => UDP-N-acetylmuramate. UDP-N-acetylmuramate + NADP+ <=> UDP-N-acetyl-3-(1-carboxyvinyl)-D-glucosamine + NADPH + H+ (R03192, EC 1.3.1.98). Catalysed by UDP-N-acetylmuramate dehydrogenase: CK911_15865.
- D-Alanine <=> D-Alanyl-D-alanine. ATP + 2 D-Alanine <=> ADP + Orthophosphate + D-Alanyl-D-alanine (R01150, EC 6.3.2.4). Catalysed by D-alanine-D-alanine ligase: CK911_08230.
- trans,trans-Farnesyl diphosphate => di-trans,poly-cis-Undecaprenyl diphosphate. trans,trans-Farnesyl diphosphate + 8 Isopentenyl diphosphate <=> di-trans,poly-cis-Undecaprenyl diphosphate + 8 Diphosphate (R06447, EC 2.5.1.31). Catalysed by undecaprenyl diphosphate synthase: uppS (CK911_01750).
- di-trans,poly-cis-Undecaprenyl diphosphate => di-trans,poly-cis-Undecaprenyl phosphate. di-trans,poly-cis-Undecaprenyl diphosphate + H2O <=> di-trans,poly-cis-Undecaprenyl phosphate + Orthophosphate (R05627, EC 3.6.1.27). Catalysed by undecaprenyl-diphosphatase: CK911_17860; undecaprenyl-diphosphatase: CK911_20480.

Other genes on the map
- CK911_07560: monofunctional biosynthetic peptidoglycan transglycosylase [K03814; EC 2.4.99.28]
- CK911_12075: penicillin-sensitive transpeptidase [K05366; EC 2.4.99.28, 3.4.16.4]
- mrcB (CK911_13285): penicillin-binding protein 1B [K05365; EC 2.4.99.28, 3.4.16.4]
- pbpC (CK911_04415): penicillin-binding protein 1C [K05367; EC 2.4.99.28]
- CK911_14875: cell division protein FtsW [K03588; EC 2.4.99.28]
- CK911_12570: rod shape-determining protein RodA [K05837; EC 2.4.99.28]
- mrdA (CK911_12565): penicillin-binding protein 2 [K05515; EC 3.4.16.4]
- CK911_14900: peptidoglycan glycosyltransferase FtsI [K03587; EC 3.4.16.4]
- CK911_12585: D-alanyl-D-alanine carboxypeptidase [K07258; EC 3.4.16.4]
- dacB (CK911_10005): D-alanyl-D-alanine carboxypeptidase/D-alanyl-D-alanine-endopeptidase [K07259; EC 3.4.16.4, 3.4.21.-]
